iEco1345_Sakai (cslavenc/allofbiologyateth): genome-scale metabolic model of an organism or community that the file does not name
File iEco1345_Sakai.xml in the GitHub repository cslavenc/allofbiologyateth.

The model has 2374 reactions, 2012 metabolites and 958 genes. Metabolites by compartment: cytosol 996, extracellular 598, periplasm 418.

Subsystems (reactions, genes):
- Unassigned: 345, 48
- Transport, Inner Membrane: 289, 228
- Transport, Outer Membrane Porin: 247, 4
- Glycerophospholipid Metabolism: 225, 51
- Alternate Carbon Metabolism: 171, 133
- Cofactor and Prosthetic Group Biosynthesis: 164, 126
- Cell Envelope Biosynthesis: 134, 56
- Nucleotide Salvage Pathway: 130, 74
- Inorganic Ion Transport and Metabolism: 104, 75
- Lipopolysaccharide Biosynthesis / Recycling: 59, 36
- Oxidative Phosphorylation: 54, 99
- Membrane Lipid Metabolism: 45, 19
- Arginine and Proline Metabolism: 44, 43
- Transport, Outer Membrane: 38, 27
- Murein Recycling: 38, 27
- Purine and Pyrimidine Biosynthesis: 25, 23
- Tyrosine, Tryptophan, and Phenylalanine Metabolism: 22, 24
- Glycolysis/Gluconeogenesis: 22, 34
- tRNA Charging: 20, 23
- Threonine and Lysine Metabolism: 18, 19
- Valine, Leucine, and Isoleucine Metabolism: 15, 15
- Murein Biosynthesis: 15, 10
- Citric Acid Cycle: 14, 24
- Glycine and Serine Metabolism: 14, 16
- Nitrogen Metabolism: 12, 13
- Cysteine Metabolism: 12, 25
- Methionine Metabolism: 12, 13
- Pyruvate Metabolism: 10, 39
- Alanine and Aspartate Metabolism: 10, 10
- Histidine Metabolism: 10, 8
- Pentose Phosphate Pathway: 10, 9
- Methylglyoxal Metabolism: 8, 10
- Anaplerotic Reactions: 8, 9
- Folate Metabolism: 6, 9
- Amino acid metabolism: 4, 6
- Glutamate Metabolism: 4, 7
- Glyoxylate Metabolism: 4, 4
- Glutamate metabolism: 2, 4
- Purine and pyrimidine metabolism: 2, 9
- tRNA charging: 2, 2
- Glycine Betaine Biosynthesis: 1, 1
- Carnitine Degradation: 1, 1
- Menaquinone Biosynthesis: 1, 1
- Transport Inner Membrane: 1, 1
- Oxidative phosphorylation: 1, 1
- Urea Degradation: 1, 1

Biomass reaction core biomass reaction: 0.2905 L-Isoleucine [cytosol] + 0.4505 L-Leucine [cytosol] + 0.000223 10-Formyltetrahydrofolate [cytosol] + 0.09158 L-Cysteine [cytosol] + 0.01945 KDO(2)-lipid IV(A) [extracellular] + 0.003158 Molybdate [cytosol] + 0.02617 dTTP [cytosol] + 59.984 ATP [cytosol] + 0.007106 Fe2+ [cytosol] + 0.2411 L-Aspartate [cytosol] + 0.001831 Nicotinamide adenine dinucleotide [cytosol] + 0.02702 dCTP [cytosol] + 0.02702 dGTP [cytosol] + 0.000576 Coenzyme A [cytosol] + 0.2958 L-Arginine [cytosol] + 0.5137 L-Alanine [cytosol] + 0.02617 dATP [cytosol] + 0.000223 Siroheme [cytosol] + 0.003158 Mn2+ [cytosol] + 0.000223 5,10-Methylenetetrahydrofolate [cytosol] + 0.000223 2-Octaprenyl-6-hydroxyphenol [cytosol] + 0.2411 L-Asparagine [cytosol] + 0.2632 L-Glutamate [cytosol] + 0.2158 L-Serine [cytosol] + 0.000223 Flavin adenine dinucleotide oxidized [cytosol] + 0.011843 Ammonium [cytosol] + 0.1759 L-Phenylalanine [cytosol] + 0.6126 Glycine [cytosol] + 0.2151 GTP [cytosol] + 5.5e-05 Undecaprenyl diphosphate [cytosol] + 0.007106 Fe3+ [cytosol] + 0.000447 Nicotinamide adenine dinucleotide phosphate [cytosol] + 0.000223 S-Adenosyl-L-methionine [cytosol] + 0.1776 potassium [cytosol] + 0.000223 Riboflavin [cytosol] + 0.000223 Thiamine diphosphate [cytosol] + 0.05684 L-Tryptophan [cytosol] + 0.004737 Chloride [cytosol] + 0.003158 Co2+ [cytosol] + 0.004737 Calcium [cytosol] + 0.09474 L-Histidine [cytosol] + 0.1537 L-Methionine [cytosol] + 0.1441 UTP [cytosol] + 0.000223 Pyridoxal 5'-phosphate [cytosol] + 54.462 H2O [cytosol] + 0.04148 phosphatidylethanolamine (dihexadecanoyl, n-C16:0) [periplasm] + 0.02632 phosphatidylethanolamine (dihexadec-9enoyl, n-C16:1) [cytosol] + 0.3432 L-Lysine [cytosol] + 0.04889 phosphatidylethanolamine (dihexadec-9enoyl, n-C16:1) [periplasm] + 0.2211 L-Proline [cytosol] + 0.01389 two disacharide linked murein units, pentapeptide crosslinked tetrapeptide (A2pm->D-ala) (middle of chain) [periplasm] + 0.1379 L-Tyrosine [cytosol] + 0.000223 5,6,7,8-Tetrahydrofolate [cytosol] + 0.003158 Cu2+ [cytosol] + 0.2537 L-Threonine [cytosol] + 0.003158 Zinc [cytosol] + 0.007895 magnesium [cytosol] + 0.02233 phosphatidylethanolamine (dihexadecanoyl, n-C16:0) [cytosol] + 0.1335 CTP [cytosol] + 0.003948 Sulfate [cytosol] + 0.2632 L-Glutamine [cytosol] + 0.4232 L-Valine [cytosol] + 0.000223 Protoheme [cytosol] => 59.81 H+ [cytosol] + 59.81 ADP [cytosol] + 0.7739 Diphosphate [cytosol] + 59.806 Phosphate [cytosol]

Biomass reaction wt biomass reaction: 0.437778 L-Leucine [cytosol] + 0.000223 10-Formyltetrahydrofolate [cytosol] + 0.088988 L-Cysteine [cytosol] + 0.000673 three disacharide linked murein units (tetrapeptide crosslinked tetrapeptide (A2pm->D-ala) and tetrapeptide corsslinked tetrapeptide (A2pm->D-ala)) (middle of chain) [periplasm] + 0.003008 Molybdate [cytosol] + 59.9848 ATP [cytosol] + 0.000223 Thiamine diphosphate [cytosol] + 0.000223 Pyridoxal 5'-phosphate [cytosol] + 0.006767 Fe2+ [cytosol] + 0.024805 dTTP [cytosol] + 0.006744 Spermidine [cytosol] + 0.005448 two disacharide linked murein units, tetrapeptide corsslinked tetrapeptide (A2pm->D-ala) (middle of chain) [periplasm] + 0.008244 Phosphatidylglycerol (dihexadec-9-enoyl, n-C16:1) [cytosol] + 0.000223 Menaquinol 8 [cytosol] + 0.499149 L-Alanine [cytosol] + 0.246506 L-Threonine [cytosol] + 0.000223 Adenosylcobalamin [cytosol] + 0.234232 L-Aspartate [cytosol] + 0.03435 phosphatidylethanolamine (dihexadec-9enoyl, n-C16:1) [cytosol] + 0.209684 L-Serine [cytosol] + 0.000223 Flavin adenine dinucleotide oxidized [cytosol] + 0.000605 two disacharide linked murein units, tripeptide crosslinked tetrapeptide (A2pm->D-ala) (middle of chain) [periplasm] + 0.169185 potassium [cytosol] + 0.333448 L-Lysine [cytosol] + 0.006767 Fe3+ [cytosol] + 5.5e-05 Undecaprenyl diphosphate [cytosol] + 0.003008 Zinc [cytosol] + 0.00118 cardiolipin (tetraoctadec-11-enoyl, n-C18:1) [periplasm] + 0.004512 Calcium [cytosol] + 0.000223 2-Demethylmenaquinol 8 [cytosol] + 0.000223 Heme O [cytosol] + 9.8e-05 Succinyl-CoA [cytosol] + 0.008151 core oligosaccharide lipid A [cytosol] + 0.000223 S-Adenosyl-L-methionine [cytosol] + 0.044164 phosphatidylethanolamine (dihexadecanoyl, n-C16:0) [cytosol] + 0.154187 glycogen [cytosol] + 0.025612 dCTP [cytosol] + 54.6129 H2O [cytosol] + 0.000223 5-Methyltetrahydrofolate [cytosol] + 0.007519 magnesium [cytosol] + 0.129799 CTP [cytosol] + 0.255712 L-Glutamine [cytosol] + 0.411184 L-Valine [cytosol] + 0.000223 Protoheme [cytosol] + 0.282306 L-Isoleucine [cytosol] + 0.000279 Acetyl-CoA [cytosol] + 0.000223 chorismate [cytosol] + 0.001787 Nicotinamide adenine dinucleotide [cytosol] + 0.00229 cardiolipin (tetrahexadec-9-enoyl, n-C16:1) [periplasm] + 0.214798 L-Proline [cytosol] + 0.025612 dGTP [cytosol] + 0.004249 Phosphatidylglycerol (dioctadec-11-enoyl, n-C18:1) [cytosol] + 4.5e-05 Nicotinamide adenine dinucleotide - reduced [cytosol] + 0.000335 Nicotinamide adenine dinucleotide phosphate - reduced [cytosol] + 0.024805 dATP [cytosol] + 0.003008 Mn2+ [cytosol] + 0.004512 Chloride [cytosol] + 0.000223 Enterochelin [cytosol] + 0.255712 L-Glutamate [cytosol] + 0.011279 Ammonium [cytosol] + 0.000168 Coenzyme A [cytosol] + 0.000223 Siroheme [cytosol] + 0.180021 L-Phenylalanine [cytosol] + 0.209121 GTP [cytosol] + 0.000112 Nicotinamide adenine dinucleotide phosphate [cytosol] + 0.000223 Riboflavin [cytosol] + 0.055234 L-Tryptophan [cytosol] + 0.003008 Co2+ [cytosol] + 0.017704 phosphatidylethanolamine (dioctadec-11-enoyl, n-C18:1) [cytosol] + 0.149336 L-Methionine [cytosol] + 0.000223 5,10-Methylenetetrahydrofolate [cytosol] + 0.000223 Ubiquinol-8 [cytosol] + 0.000223 Reduced glutathione [cytosol] + 0.00376 Sulfate [cytosol] + 3.1e-05 Malonyl-CoA [cytosol] + 0.234232 L-Asparagine [cytosol] + 0.03327 Putrescine [cytosol] + 0.092056 L-Histidine [cytosol] + 0.140101 UTP [cytosol] + 0.002944 cardiolipin (tetrahexadecanoyl, n-C16:0) [periplasm] + 0.133993 L-Tyrosine [cytosol] + 0.000223 5,6,7,8-Tetrahydrofolate [cytosol] + 0.003008 Cu2+ [cytosol] + 0.595297 Glycine [cytosol] + 0.010599 Phosphatidylglycerol (dihexadecanoyl, n-C16:0) [cytosol] + 0.001345 two linked disacharide tripeptide murein units (uncrosslinked, middle of chain) [periplasm] + 0.005381 two linked disacharide tetrapeptide murein units (uncrosslinked, middle of chain) [periplasm] + 0.28742 L-Arginine [cytosol] => 0.749831 Diphosphate [cytosol] + 59.81 H+ [cytosol] + 59.81 ADP [cytosol] + 59.8062 Phosphate [cytosol]